Cardiolipin Biosynthesis CL(a-13:0/i-16:0/a-15:0/a-25:0)[rac] (SMP0439476)

Organism: Homo sapiens
Category: Metabolite Pathway / Metabolic

Description
Cardiolipin (CL) is an important component of the inner mitochondrial membrane where it constitutes about 20% of the total lipid composition. It is essential for the optimal function of numerous enzymes that are involved in mitochondrial energy metabolism (Wikipedia). Cardiolipin biosynthesis occurs mainly in the mitochondria, but there also exists an alternative synthesis route for CDP-diacylglycerol that takes place in the endoplasmic reticulum. This second route may supplement this pathway. All membrane-localized enzymes are coloured dark green in the image. First, dihydroxyacetone phosphate (or glycerone phosphate) from glycolysis is used by the cytosolic enzyme glycerol-3-phosphate dehydrogenase [NAD(+)] to synthesize sn-glycerol 3-phosphate. Second, the mitochondrial outer membrane enzyme glycerol-3-phosphate acyltransferase esterifies an acyl-group to the sn-1 position of sn-glycerol 3-phosphate to form 1-acyl-sn-glycerol 3-phosphate (lysophosphatidic acid or LPA). Third, the enzyme 1-acyl-sn-glycerol-3-phosphate acyltransferase converts LPA into phosphatidic acid (PA or 1,2-diacyl-sn-glycerol 3-phosphate) by esterifying an acyl-group to the sn-2 position of the glycerol backbone. PA is then transferred to the inner mitochondrial membrane to continue cardiolipin synthesis. Fourth, magnesium-dependent phosphatidate cytidylyltransferase catalyzes the conversion of PA into CDP-diacylglycerol. Fifth, CDP-diacylglycerol--glycerol-3-phosphate 3-phosphatidyltransferase synthesizes phosphatidylglycerophosphate (PGP). Sixth, phosphatidylglycerophosphatase and protein-tyrosine phosphatase dephosphorylates PGP to form phosphatidylglycerol (PG). Last, cardiolipin synthase catalyzes the synthesis of cardiolipin by transferring a phosphatidyl group from a second CDP-diacylglycerol to PG. It requires a divalent metal cation cofactor.

References
PMID 16678169, PMID 21173190, PMID 22409430, PMID 16460752, PMID 24549054, PMID 7772607, PMID 14702039, PMID 17974005